AGORA 1.03 Staphylococcus xylosus NJ: Histidine metabolism
Organism: Staphylococcus xylosus NJ
17 reactions and 27 genes.

1. ATP phosphoribosyltransferase (ATPPRT), EC 2.4.2.17
   ATP + 5-Phospho-alpha-D-ribose 1-diphosphate → Diphosphate + 1-(5-Phosphoribosyl)-ATP  (cytosol)
   Genes: 1262650.3.peg.1165 or 1262650.3.peg.1170 or 1262650.3.peg.1171

2. phosphoribosyl-ATP pyrophosphatase (PRATPP), EC 3.6.1.31
   Water + 1-(5-Phosphoribosyl)-ATP → proton + Diphosphate + 1-(5-Phosphoribosyl)-AMP  (cytosol)
   Genes: (g.31520.CDS.1173) and (g.31520.CDS.1173)

3. phosphoribosyl-AMP cyclohydrolase (PRAMPC), EC 3.5.4.19
   Water + 1-(5-Phosphoribosyl)-AMP → 1-(5-Phosphoribosyl)-5-[(5-phosphoribosylamino)methylideneamino]imidazole-4-carboxamide  (cytosol)
   Genes: (g.31520.CDS.1173) and (g.31520.CDS.1173)

4. 1-(5-phosphoribosyl)-5-[(5-phosphoribosylamino)methylideneamino)imidazole-4-carboxamide isomerase (PRMICI), EC 5.3.1.16
   1-(5-Phosphoribosyl)-5-[(5-phosphoribosylamino)methylideneamino]imidazole-4-carboxamide ⇌ 5-[(5-phospho-1-deoxyribulos-1-ylamino)methylideneamino]-1-(5-phosphoribosyl)imidazole-4-carboxamide  (cytosol)
   Genes: g.31520.CDS.1567

5. Imidazole-glycerol-3-phosphate synthase (IG3PS), EC 2.4.2.-, 4.1.3.-, 4.3.2.
   L-glutamine + 5-[(5-phospho-1-deoxyribulos-1-ylamino)methylideneamino]-1-(5-phosphoribosyl)imidazole-4-carboxamide → 5-Amino-1-(5-Phospho-D-ribosyl)imidazole-4-carboxamide + D-erythro-1-(Imidazol-4-yl)glycerol 3-phosphate + L-glutamate(1-) + proton  (cytosol)
   Genes: 1262650.3.peg.1166

6. imidazoleglycerol-phosphate dehydratase (IGPDH), EC 4.2.1.19
   D-erythro-1-(Imidazol-4-yl)glycerol 3-phosphate → Water + 3-(Imidazol-4-yl)-2-oxopropyl phosphate  (cytosol)
   Genes: 1262650.3.peg.1167

7. Histidinol-phosphate aminotransferase (EC 2.6.1.9) (HSTPTr)
   2-Oxoglutarate + L-Histidinol phosphate ⇌ L-glutamate(1-) + 3-(Imidazol-4-yl)-2-oxopropyl phosphate  (cytosol)
   Genes: 1262650.3.peg.1168

8. histidinol-phosphatase (HISTP), EC 3.1.3.15
   Water + L-Histidinol phosphate → L-Histidinol + hydrogenphosphate  (cytosol)

9. histidinol dehydrogenase (HISTD), EC 1.1.1.23
   Water + L-Histidinol + 2 Nicotinamide adenine dinucleotide → 3 proton + L-histidine + 2 Nicotinamide adenine dinucleotide - reduced  (cytosol)
   Genes: 1262650.3.peg.1163 or 1262650.3.peg.1169

10. Histidase (HISD)
   L-histidine → Ammonium + Urocanate  (cytosol)
   Genes: g.31520.CDS.1357

11. Urocanase (URCN), EC 4.2.1.49
   Water + Urocanate → 4-Imidazolone-5-propanoate  (cytosol)
   Genes: g.31520.CDS.848

12. Imidazolonepropionase (IZPN), EC 3.5.2, 3.5.2.7
   4-Imidazolone-5-propanoate + Water → N-Formimidoyl-L-glutamate + proton  (cytosol)
   Genes: ((g.31520.CDS.237)) or ((g.31520.CDS.25))

13. formimidoylglutamase (FGLU), EC 3.5.3.8
   N-Formimidoyl-L-glutamate + Water + proton → Formamide + L-glutamate(1-)  (cytosol)
   Genes: ((g.31520.CDS.381)) or ((g.31520.CDS.2114))

14. L-histidinol:NAD+ oxidoreductase (HISTDOX)
   L-Histidinol + Nicotinamide adenine dinucleotide ⇌ proton + L-Histidinal + Nicotinamide adenine dinucleotide - reduced  (cytosol)
   Genes: ((g.31520.CDS.1769)) or ((g.31520.CDS.1769))

15. L-histidinal:NAD+ oxidoreductase (HISTLOX)
   Water + L-Histidinal + Nicotinamide adenine dinucleotide → 2 proton + L-histidine + Nicotinamide adenine dinucleotide - reduced  (cytosol)
   Genes: ((g.31520.CDS.1769)) or ((g.31520.CDS.1769))

16. Imidazole Acetaldeyde Dehydrogenase (IMACTD), EC 1.2.1.3
   Water + imidazole-4-acetaldehyde + Nicotinamide adenine dinucleotide → 2 proton + imidazol-4-ylacetate + Nicotinamide adenine dinucleotide - reduced  (cytosol)
   Genes: g.31520.CDS.1098 or g.31520.CDS.1433 or g.31520.CDS.756 or g.31520.CDS.872 or g.31520.CDS.752 or g.31520.CDS.1169 or g.31520.CDS.86 or g.31520.CDS.1437 or g.31520.CDS.58

17. iad[c] amidohydrolase (INHINDH)
   Water + Indole-3-acetamide → indole-3-acetate + Ammonium  (cytosol)
   Genes: g.31520.CDS.1748